Propanoate metabolism in Lacticaseibacillus casei
Subsystem of Lactobacillus casei strain AMBR2 (Tjmoutinho/Lactobacillus), a genome-scale metabolic model of Lacticaseibacillus casei. It holds 8 reactions and 11 genes.
The model file names no subsystems; reactions are grouped by the subsystem or pathway that their identifiers have in BiGG, VMH, KEGG or MetaCyc, so a group may be only a fragment of its pathway.

1. (S)-2-Methyl-3-oxopropanoyl-CoA:pyruvate carboxyltransferase (rxn00678_c), EC 2.1.3.1
   Pyruvate + D-methylmalonyl-CoA ⇌ Oxaloacetate + Propionyl-CoA  (cytosol)
   Genes: 1582__SBML_DOTeSBML_DOT__peg_._2097

2. Malonyl-CoA:pyruvate carboxytransferase (rxn00258_c), EC 2.1.3.1
   Pyruvate + Malonyl-CoA ⇌ Acetyl-CoA + Oxaloacetate  (cytosol)
   Genes: 1582__SBML_DOTeSBML_DOT__peg_._2097

3. propanoyl-CoA:formate C-propanoyltransferase (rxn04794_c), EC 2.3.1.-, 2.3.1.54
   CoA + 2-Oxobutyrate ⇌ Formate + Propionyl-CoA  (cytosol)
   Genes: 1582__SBML_DOTeSBML_DOT__peg_._699

4. propanoyl-CoA:phosphate propanoyltransferase (rxn00670_c), EC 2.3.1.-, 2.3.1.222, 2.3.1.8
   Phosphate + Propionyl-CoA ⇌ CoA + Propionyl phosphate  (cytosol)
   Genes: 1582__SBML_DOTeSBML_DOT__peg_._740

5. ATP:propanoate phosphotransferase (rxn00985_c), EC 2.7.2.1, 2.7.2.15
   ATP + Propionate ⇌ ADP + Propionyl phosphate  (cytosol)
   Genes: 1582__SBML_DOTeSBML_DOT__peg_._1353 or 1582__SBML_DOTeSBML_DOT__peg_._1855

6. 3-oxopropanoate:NADP+ oxidoreductase (CoA-malonylating) (rxn00532_c), EC 1.2.1.-, 1.2.1.18, 1.2.1.75
   NADP + CoA + 3-Oxopropanoate ⇌ NADPH + H+ + Malonyl-CoA  (cytosol)
   Genes: 1582__SBML_DOTeSBML_DOT__peg_._1415

7. (S)-Methylmalonyl-CoA hydrolase (rxn01995_c), EC 3.1.2.17
   H2O + D-methylmalonyl-CoA ⇌ CoA + H+ + Methylmalonate  (cytosol)
   Genes: 1582__SBML_DOTeSBML_DOT__peg_._192

8. 2-Hydroxybutyrate:NAD+ oxidoreductase (rxn00741_c), EC 1.1.1.27
   NAD + 2-Hydroxybutyrate ⇌ NADH + H+ + 2-Oxobutyrate  (cytosol)
   Genes: 1582__SBML_DOTeSBML_DOT__peg_._1095 or 1582__SBML_DOTeSBML_DOT__peg_._1143 or 1582__SBML_DOTeSBML_DOT__peg_._2159 or 1582__SBML_DOTeSBML_DOT__peg_._602